A KEGG organism pathway
Organism: Aspergillus flavus (Eukaryotes > Fungi > Ascomycetes > Eurotiomycetes) (part 1 of 2)
Derived from the reference map by orthology, which does not show that the pathway is active here.

## Reaction sequence 1
1. beta-D-Glucose 6-phosphate <=> D-Glucono-1,5-lactone 6-phosphate. beta-D-Glucose 6-phosphate + NADP+ <=> D-Glucono-1,5-lactone 6-phosphate + NADPH + H+ (R02736, EC 1.1.1.363, 1.1.1.49). Catalysed by glucose-6-phosphate 1-dehydrogenase: AFLA_004246. Alternatively: beta-D-Glucose 6-phosphate + NAD+ <=> D-Glucono-1,5-lactone 6-phosphate + NADH + H+ (R10907, EC 1.1.1.363). Catalysed by glucose-6-phosphate 1-dehydrogenase: AFLA_004246.
2. D-Glucono-1,5-lactone 6-phosphate <=> 6-Phospho-D-gluconate. D-Glucono-1,5-lactone 6-phosphate + H2O <=> 6-Phospho-D-gluconate (R02035, EC 3.1.1.31). Catalysed by 6-phosphogluconolactonase: AFLA_003604.
3. 6-Phospho-D-gluconate <=> D-Ribulose 5-phosphate. 6-Phospho-D-gluconate + NADP+ <=> D-Ribulose 5-phosphate + CO2 + NADPH + H+ (R01528, EC 1.1.1.44). Catalysed by 6-phosphogluconate dehydrogenase: AFLA_001570, AFLA_012670. Alternatively: 6-Phospho-D-gluconate + NAD+ <=> D-Ribulose 5-phosphate + CO2 + NADH + H+ (R10221, EC 1.1.1.343). Catalysed by 6-phosphogluconate dehydrogenase: AFLA_001570, AFLA_012670.
4. D-Ribulose 5-phosphate <=> D-Xylulose 5-phosphate (R01529, EC 5.1.3.1). Catalysed by ribulose-phosphate 3-epimerase: AFLA_002019.
5. From the product of step 3: D-Ribulose 5-phosphate <=> D-Ribose 5-phosphate. D-Ribose 5-phosphate <=> D-Ribulose 5-phosphate (R01056, EC 5.3.1.6). Catalysed by ribose 5-phosphate isomerase A: AFLA_006571; ribose 5-phosphate isomerase B: AFLA_005735.
6. D-Ribose 5-phosphate + D-Xylulose 5-phosphate <=> Sedoheptulose 7-phosphate + D-Glyceraldehyde 3-phosphate. Sedoheptulose 7-phosphate + D-Glyceraldehyde 3-phosphate <=> D-Ribose 5-phosphate + D-Xylulose 5-phosphate (R01641, EC 2.2.1.1). Catalysed by transketolase: AFLA_002251.
7. Sedoheptulose 7-phosphate + D-Glyceraldehyde 3-phosphate <=> D-Erythrose 4-phosphate + D-Fructose 6-phosphate (R08575, EC 2.2.1.2). Catalysed by transaldolase: AFLA_010137.
8. D-Erythrose 4-phosphate + D-Xylulose 5-phosphate <=> D-Fructose 6-phosphate + D-Glyceraldehyde 3-phosphate. D-Fructose 6-phosphate + D-Glyceraldehyde 3-phosphate <=> D-Erythrose 4-phosphate + D-Xylulose 5-phosphate (R01067, EC 2.2.1.1). Catalysed by transketolase: AFLA_002251.
9. D-Fructose 6-phosphate <=> alpha-D-Glucose 6-phosphate. alpha-D-Glucose 6-phosphate <=> D-Fructose 6-phosphate (R13199, EC 5.3.1.9). Catalysed by glucose-6-phosphate isomerase: AFLA_008062.
10. alpha-D-Glucose 6-phosphate <=> beta-D-Glucose 6-phosphate (R02739, EC 5.1.3.15, 5.3.1.9). Catalysed by glucose-6-phosphate 1-epimerase: AFLA_007013; glucose-6-phosphate isomerase: AFLA_008062.

## Reaction sequence 2
1. Formaldehyde <=> Glycerone. D-Xylulose 5-phosphate + Formaldehyde <=> D-Glyceraldehyde 3-phosphate + Glycerone (R01440, EC 2.2.1.3). Catalysed by dihydroxyacetone synthase: AFLA_006693, AFLA_008666.
2. Glycerone <=> Glycerone phosphate. ATP + Glycerone <=> ADP + Glycerone phosphate (R01011, EC 2.7.1.29). Catalysed by triose/dihydroxyacetone kinase / FAD-AMP lyase (cyclizing): AFLA_009615.
3. Glycerone phosphate <=> D-Fructose 1,6-bisphosphate. D-Fructose 1,6-bisphosphate <=> Glycerone phosphate + D-Glyceraldehyde 3-phosphate (R01068, EC 4.1.2.13). Catalysed by fructose-bisphosphate aldolase, class II: AFLA_000958, AFLA_004982, AFLA_008460, AFLA_011034, AFLA_011301, AFLA_013994.
4. D-Fructose 1,6-bisphosphate <=> D-Fructose 6-phosphate. D-Fructose 1,6-bisphosphate + H2O <=> D-Fructose 6-phosphate + Orthophosphate (R00762, EC 3.1.3.11). Catalysed by fructose-1,6-bisphosphatase I: AFLA_000581.

## Reaction sequence 3
1. Sulfate <=> Adenylyl sulfate. ATP + Sulfate <=> Diphosphate + Adenylyl sulfate (R00529, EC 2.7.7.4). Catalysed by sulfate adenylyltransferase: AFLA_010313.
2. Adenylyl sulfate <=> 3'-Phosphoadenylyl sulfate. ATP + Adenylyl sulfate <=> ADP + 3'-Phosphoadenylyl sulfate (R00509, EC 2.7.1.25). Catalysed by adenylylsulfate kinase: AFLA_008818.
3. 3'-Phosphoadenylyl sulfate <=> Sulfite. Thioredoxin + 3'-Phosphoadenylyl sulfate <=> Thioredoxin disulfide + Sulfite + Adenosine 3',5'-bisphosphate (R02021, EC 1.8.4.8). Catalysed by phosphoadenosine phosphosulfate reductase: AFLA_010315.
4. Sulfite <=> Hydrogen sulfide. Hydrogen sulfide + 3 NADP+ + 3 H2O <=> Sulfite + 3 NADPH + 3 H+ (R00858, EC 1.8.1.2). Catalysed by sulfite reductase (NADPH) flavoprotein alpha-component: AFLA_012699; sulfite reductase (NADPH) hemoprotein beta-component: AFLA_001986.

## Reaction sequence 4
1. Nitrate <=> Nitrite. Nitrite + NAD+ + H2O <=> Nitrate + NADH + H+ (R00794, EC 1.7.1.1, 1.7.1.2). Catalysed by nitrate reductase (NAD(P)H): AFLA_002348. Alternatively: Nitrite + NADP+ + H2O <=> Nitrate + NADPH + H+ (R00796, EC 1.7.1.2, 1.7.1.3). Catalysed by nitrate reductase (NAD(P)H): AFLA_002348.
2. Nitrite <=> Ammonia. Ammonia + 3 NAD+ + 2 H2O <=> Nitrite + 3 NADH + 3 H+ (R00787, EC 1.7.1.4). Catalysed by nitrite reductase (NAD(P)H): AFLA_002347. Alternatively: Ammonia + 3 NADP+ + 2 H2O <=> Nitrite + 3 NADPH + 3 H+ (R00789, EC 1.7.1.4). Catalysed by nitrite reductase (NAD(P)H): AFLA_002347.

## Reaction sequence 5
1. D-Galacturonate <=> L-Galactonate. L-Galactonate + NADP+ <=> D-Galacturonate + NADPH + H+ (R07676, EC 1.1.1.365, 1.1.1.-). Catalysed by D-galacturonate reductase: AFLA_000930; D-galacturonate reductase: AFLA_008017. Alternatively: L-Galactonate + NAD+ <=> D-Galacturonate + NADH + H+ (R10565, EC 1.1.1.-). Catalysed by D-galacturonate reductase: AFLA_000930.
2. L-Galactonate <=> 2-Dehydro-3-deoxy-L-galactonate. L-Galactonate <=> 2-Dehydro-3-deoxy-L-galactonate + H2O (R10532, EC 4.2.1.146). Catalysed by L-galactonate dehydratase: AFLA_008058.
3. 2-Dehydro-3-deoxy-L-galactonate <=> L-Glyceraldehyde. 2-Dehydro-3-deoxy-L-galactonate <=> Pyruvate + L-Glyceraldehyde (R10550, EC 4.1.2.54). Catalysed by L-threo-3-deoxy-hexylosonate aldolase: AFLA_000931.
4. L-Glyceraldehyde <=> Glycerol. L-Glyceraldehyde + NADPH + H+ <=> Glycerol + NADP+ (R10563, EC 1.1.1.372). Catalysed by L-glyceraldehyde reductase: AFLA_006624.

## Reaction sequence 6 (genes listed for only part of it)
1. CO2 + D-Ribulose 1,5-bisphosphate <=> 3-Phospho-D-glycerate. Reaction R00024. No gene is listed for this step.
2. 3-Phospho-D-glycerate <=> 3-Phospho-D-glyceroyl phosphate. ATP + 3-Phospho-D-glycerate <=> ADP + 3-Phospho-D-glyceroyl phosphate (R01512, EC 2.7.2.3). Catalysed by phosphoglycerate kinase: AFLA_008875.
3. 3-Phospho-D-glyceroyl phosphate <=> D-Glyceraldehyde 3-phosphate. D-Glyceraldehyde 3-phosphate + Orthophosphate + NAD+ <=> 3-Phospho-D-glyceroyl phosphate + NADH + H+ (R01061, EC 1.2.1.12). Catalysed by glyceraldehyde 3-phosphate dehydrogenase (phosphorylating): AFLA_000355, AFLA_007799, AFLA_010397.
4. D-Glyceraldehyde 3-phosphate <=> Glycerone phosphate (R01015, EC 5.3.1.1). Catalysed by triosephosphate isomerase (TIM): AFLA_005736, AFLA_009700.
5. D-Glyceraldehyde 3-phosphate + Glycerone phosphate <=> D-Fructose 1,6-bisphosphate. Reaction R01068 (AFLA_000958, AFLA_004982, AFLA_008460, AFLA_011034, AFLA_011301, AFLA_013994), as in step 3 of reaction sequence 2.
6. D-Fructose 1,6-bisphosphate <=> D-Fructose 6-phosphate. Reaction R00762 (AFLA_000581), as in step 4 of reaction sequence 2.
7. D-Fructose 6-phosphate + D-Glyceraldehyde 3-phosphate <=> D-Erythrose 4-phosphate + D-Xylulose 5-phosphate. Reaction R01067 (AFLA_002251), as in step 8 of reaction sequence 1.
8. D-Erythrose 4-phosphate + Glycerone phosphate <=> Sedoheptulose 1,7-bisphosphate. Sedoheptulose 1,7-bisphosphate <=> Glycerone phosphate + D-Erythrose 4-phosphate (R01829, EC 4.1.2.13). Catalysed by fructose-bisphosphate aldolase, class II: AFLA_000958, AFLA_004982, AFLA_008460, AFLA_011034, AFLA_011301, AFLA_013994.
9. From the product of step 7: D-Erythrose 4-phosphate + D-Fructose 6-phosphate <=> Sedoheptulose 7-phosphate + D-Glyceraldehyde 3-phosphate. Reaction R08575 (AFLA_010137), as in step 7 of reaction sequence 1.
10. From the product of step 8: Sedoheptulose 1,7-bisphosphate <=> Sedoheptulose 7-phosphate. Reaction R01845. No gene is listed for this step.
11. Sedoheptulose 7-phosphate + D-Glyceraldehyde 3-phosphate <=> D-Ribose 5-phosphate + D-Xylulose 5-phosphate. Reaction R01641 (AFLA_002251), as in step 6 of reaction sequence 1.
12. D-Ribose 5-phosphate <=> D-Ribulose 5-phosphate. Reaction R01056 (AFLA_006571, AFLA_005735), as in step 5 of reaction sequence 1.
13. From the product of step 11: D-Xylulose 5-phosphate <=> D-Ribulose 5-phosphate. Reaction R01529 (AFLA_002019), as in step 4 of reaction sequence 1.
14. D-Ribulose 5-phosphate <=> D-Ribulose 1,5-bisphosphate. Reaction R01523. No gene is listed for this step.

## Reaction sequence 7 (genes listed for only part of it)
1. Phosphoenolpyruvate <=> Oxaloacetate. Reaction R00345. No gene is listed for this step.
2. Oxaloacetate <=> L-Aspartate. L-Aspartate + 2-Oxoglutarate <=> Oxaloacetate + L-Glutamate (R00355, EC 2.6.1.1). Catalysed by aspartate aminotransferase, cytoplasmic: AFLA_001827, AFLA_002619, AFLA_008081, AFLA_009351; aspartate aminotransferase, mitochondrial: AFLA_000497.
3. L-Aspartate <=> Oxaloacetate. Reaction R00355 (AFLA_001827, AFLA_002619, AFLA_008081, AFLA_009351, AFLA_000497), as in step 2 of reaction sequence 7.
4. Oxaloacetate <=> Phosphoenolpyruvate. ATP + Oxaloacetate <=> ADP + Phosphoenolpyruvate + CO2 (R00341, EC 4.1.1.49). Catalysed by phosphoenolpyruvate carboxykinase (ATP): AFLA_001516.

## Further reactions
- Acetyl-CoA <=> Malonyl-CoA. ATP + Acetyl-CoA + HCO3- <=> ADP + Orthophosphate + Malonyl-CoA (R00742, EC 6.4.1.2). Catalysed by acetyl-CoA carboxylase / biotin carboxylase 1: AFLA_008226.
- 3-Hydroxypropionyl-CoA <=> Propenoyl-CoA. 3-Hydroxypropionyl-CoA <=> Propenoyl-CoA + H2O (R03045, EC 4.2.1.17). Catalysed by enoyl-CoA hydratase: AFLA_007929.
- Succinate <=> Fumarate. Quinone + Succinate <=> Hydroquinone + Fumarate (R02164, EC 1.3.5.1). Catalysed by succinate dehydrogenase (ubiquinone) flavoprotein subunit: AFLA_010247; succinate dehydrogenase (ubiquinone) iron-sulfur subunit: AFLA_013987; succinate dehydrogenase (ubiquinone) cytochrome b560 subunit: AFLA_010054; succinate dehydrogenase (ubiquinone) membrane anchor subunit: AFLA_003977.
- Fumarate <=> (S)-Malate. (S)-Malate <=> Fumarate + H2O (R01082, EC 4.2.1.2). Catalysed by fumarate hydratase, class II: AFLA_009348.
- Crotonoyl-CoA <=> (S)-3-Hydroxybutanoyl-CoA. (S)-3-Hydroxybutanoyl-CoA <=> Crotonoyl-CoA + H2O (R03026, EC 4.2.1.17). Catalysed by enoyl-CoA hydratase: AFLA_007929.
- (S)-3-Hydroxybutanoyl-CoA <=> Acetoacetyl-CoA. (S)-3-Hydroxybutanoyl-CoA + NAD+ <=> Acetoacetyl-CoA + NADH + H+ (R01975, EC 1.1.1.35). Catalysed by 3-hydroxyacyl-CoA dehydrogenase: AFLA_007657, AFLA_011248.
- Acetoacetyl-CoA <=> Acetyl-CoA. 2 Acetyl-CoA <=> CoA + Acetoacetyl-CoA (R00238, EC 2.3.1.9). Catalysed by acetyl-CoA C-acetyltransferase: AFLA_013127, AFLA_013512.
- Pyruvate <=> Oxaloacetate. ATP + Pyruvate + HCO3- <=> ADP + Orthophosphate + Oxaloacetate (R00344, EC 6.4.1.1). Catalysed by pyruvate carboxylase: AFLA_007147.
- Oxaloacetate <=> (S)-Malate. (S)-Malate + NAD+ <=> Oxaloacetate + NADH + H+ (R00342, EC 1.1.1.37). Catalysed by malate dehydrogenase: AFLA_003228, AFLA_004501.
- 2-Oxoglutarate <=> Isocitrate. Isocitrate + NADP+ <=> 2-Oxoglutarate + CO2 + NADPH + H+ (R00267, EC 1.1.1.42). Catalysed by isocitrate dehydrogenase: AFLA_004223.
- Isocitrate <=> cis-Aconitate. Isocitrate <=> cis-Aconitate + H2O (R01900, EC 4.2.1.3). Catalysed by aconitate hydratase: AFLA_001278, AFLA_002821.
- cis-Aconitate <=> Citrate. Citrate <=> cis-Aconitate + H2O (R01325, EC 4.2.1.3). Catalysed by aconitate hydratase: AFLA_001278, AFLA_002821.
- Citrate <=> Acetyl-CoA. ATP + Citrate + CoA <=> ADP + Orthophosphate + Acetyl-CoA + Oxaloacetate (R00352, EC 2.3.3.8). Catalysed by ATP citrate (pro-S)-lyase: AFLA_006566, AFLA_006567.
- 2-Oxoglutarate + Acetyl-CoA <=> (R)-2-Hydroxybutane-1,2,4-tricarboxylate. Acetyl-CoA + H2O + 2-Oxoglutarate <=> (R)-2-Hydroxybutane-1,2,4-tricarboxylate + CoA (R00271, EC 2.3.3.14). Catalysed by homocitrate synthase: AFLA_000502, AFLA_009184.
- (R)-2-Hydroxybutane-1,2,4-tricarboxylate <=> (Z)-But-1-ene-1,2,4-tricarboxylate. (R)-2-Hydroxybutane-1,2,4-tricarboxylate <=> (Z)-But-1-ene-1,2,4-tricarboxylate + H2O (R03444, EC 4.2.1.-). Catalysed by homoaconitase: AFLA_012598.
- (Z)-But-1-ene-1,2,4-tricarboxylate <=> Homoisocitrate. Homoisocitrate <=> (Z)-But-1-ene-1,2,4-tricarboxylate + H2O (R04371, EC 4.2.1.36). Catalysed by homoaconitate hydratase: AFLA_004530.
- Homoisocitrate <=> 2-Oxoadipate. Homoisocitrate + NAD+ <=> 2-Oxoadipate + CO2 + NADH + H+ (R01934, EC 1.1.1.87). Catalysed by homoisocitrate dehydrogenase: AFLA_004390.
- Oxaloacetate + Acetyl-CoA <=> Citrate. Citrate + CoA <=> Acetyl-CoA + H2O + Oxaloacetate (R00351, EC 2.3.3.1, 2.3.3.5). Catalysed by citrate synthase: AFLA_002030, AFLA_012061, AFLA_013716; 2-methylcitrate synthase: AFLA_010800.
- Isocitrate <=> Oxalosuccinate. Isocitrate + NADP+ <=> Oxalosuccinate + NADPH + H+ (R01899, EC 1.1.1.42). Catalysed by isocitrate dehydrogenase: AFLA_004223.
- Oxalosuccinate <=> 2-Oxoglutarate. Oxalosuccinate <=> 2-Oxoglutarate + CO2 (R00268, EC 1.1.1.42). Catalysed by isocitrate dehydrogenase: AFLA_004223.
- 2-Oxoglutarate <=> L-Glutamate. L-Glutamate + NADP+ + H2O <=> 2-Oxoglutarate + Ammonia + NADPH + H+ (R00248, EC 1.4.1.4). Catalysed by glutamate dehydrogenase (NADP+): AFLA_007278.
- L-threo-3-Methylaspartate <=> Mesaconate. L-threo-3-Methylaspartate <=> Mesaconate + Ammonia (R03696, EC 4.3.1.2). Catalysed by methylaspartate ammonia-lyase: AFLA_014211.
- 5-Oxopentanoate <=> Glutarate. 5-Oxopentanoate + NAD+ + H2O <=> Glutarate + NADH + H+ (R02401, EC 1.2.1.20). Catalysed by succinate-semialdehyde dehydrogenase / glutarate-semialdehyde dehydrogenase: AFLA_004203, AFLA_007097.
- Glutaryl-CoA <=> Crotonoyl-CoA. Glutaryl-CoA + Electron-transferring flavoprotein <=> Crotonoyl-CoA + Reduced electron-transferring flavoprotein + CO2 (R02488, EC 1.3.8.6). Catalysed by glutaryl-CoA dehydrogenase: AFLA_010580.
- Glycine <=> L-Serine. 5,10-Methylenetetrahydrofolate + Glycine + H2O <=> Tetrahydrofolate + L-Serine (R00945, EC 2.1.2.1). Catalysed by glycine hydroxymethyltransferase: AFLA_004127, AFLA_008307.
- L-Serine <=> Hydroxypyruvate. L-Serine + Glyoxylate <=> Hydroxypyruvate + Glycine (R00588, EC 2.6.1.45). Catalysed by alanine-glyoxylate transaminase / serine-glyoxylate transaminase / serine-pyruvate transaminase: AFLA_002648.
- Hydroxypyruvate <=> D-Glycerate. D-Glycerate + NAD+ <=> Hydroxypyruvate + NADH + H+ (R01388, EC 1.1.1.26). Catalysed by glyoxylate reductase: AFLA_000637, AFLA_001948, AFLA_006853.
- 2-Phospho-D-glycerate <=> Phosphoenolpyruvate. 2-Phospho-D-glycerate <=> Phosphoenolpyruvate + H2O (R00658, EC 4.2.1.11). Catalysed by enolase 1/2/3: AFLA_001643.
- 5-Carboxy-2-pentenoyl-CoA <=> (3S)-3-Hydroxyadipyl-CoA. 5-Carboxy-2-pentenoyl-CoA + H2O <=> (3S)-3-Hydroxyadipyl-CoA (R06942, EC 4.2.1.17). Catalysed by enoyl-CoA hydratase: AFLA_007929.
- (3S)-3-Hydroxyadipyl-CoA <=> 3-Oxoadipyl-CoA. (3S)-3-Hydroxyadipyl-CoA + NAD+ <=> 3-Oxoadipyl-CoA + NADH + H+ (R06941, EC 1.1.1.157, 1.1.1.35). Catalysed by 3-hydroxyacyl-CoA dehydrogenase: AFLA_007657, AFLA_011248; 3-hydroxybutyryl-CoA dehydrogenase: AFLA_012973.
- Pyruvate <=> L-Alanine. L-Alanine + 2-Oxoglutarate <=> Pyruvate + L-Glutamate (R00258, EC 2.6.1.2). Catalysed by alanine transaminase: AFLA_001523.
- Acetate <=> Acetyl phosphate. ATP + Acetate <=> ADP + Acetyl phosphate (R00315, EC 2.7.2.1). Catalysed by acetate kinase: AFLA_001062.
- Acetate <=> Acetyl-CoA. ATP + Acetate + CoA <=> AMP + Diphosphate + Acetyl-CoA (R00235, EC 6.2.1.1). Catalysed by acetyl-CoA synthetase: AFLA_000557.
- Formate + Tetrahydrofolate <=> 10-Formyltetrahydrofolate. Tetrahydrofolate + Formate + ATP <=> ADP + Orthophosphate + 10-Formyltetrahydrofolate (R00943, EC 6.3.4.3). Catalysed by methylenetetrahydrofolate dehydrogenase (NADP+) / methenyltetrahydrofolate cyclohydrolase / formyltetrahydrofolate synthetase: AFLA_004224.
- 10-Formyltetrahydrofolate <=> 5,10-Methenyltetrahydrofolate. 5,10-Methenyltetrahydrofolate + H2O <=> 10-Formyltetrahydrofolate + H+ (R01655, EC 3.5.4.9). Catalysed by methylenetetrahydrofolate dehydrogenase (NADP+) / methenyltetrahydrofolate cyclohydrolase / formyltetrahydrofolate synthetase: AFLA_004224.
- 5,10-Methenyltetrahydrofolate <=> 5,10-Methylenetetrahydrofolate. 5,10-Methylenetetrahydrofolate + NADP+ <=> 5,10-Methenyltetrahydrofolate + NADPH (R01220, EC 1.5.1.5). Catalysed by methylenetetrahydrofolate dehydrogenase (NADP+) / methenyltetrahydrofolate cyclohydrolase / formyltetrahydrofolate synthetase: AFLA_004224.
- (2R)-3-Sulfolactate <=> 3-Sulfopyruvate. (2R)-3-Sulfolactate + NAD+ <=> 3-Sulfopyruvate + NADH + H+ (R07136, EC 1.1.1.37). Catalysed by malate dehydrogenase: AFLA_003228, AFLA_004501.
- D-Galactonate <=> 2-Dehydro-3-deoxy-D-galactonate. D-Galactonate <=> 2-Dehydro-3-deoxy-D-galactonate + H2O (R03033, EC 4.2.1.6). Catalysed by galactonate dehydratase: AFLA_001413, AFLA_008600, AFLA_010963.
- L-Aspartate <=> 4-Phospho-L-aspartate. ATP + L-Aspartate <=> ADP + 4-Phospho-L-aspartate (R00480, EC 2.7.2.4). Catalysed by aspartate kinase: AFLA_010667.
- 4-Phospho-L-aspartate <=> L-Aspartate 4-semialdehyde. L-Aspartate 4-semialdehyde + Orthophosphate + NADP+ <=> 4-Phospho-L-aspartate + NADPH + H+ (R02291, EC 1.2.1.11). Catalysed by aspartate-semialdehyde dehydrogenase: AFLA_010352.
- 3-Oxopropanoate <=> Acetyl-CoA. 3-Oxopropanoate + CoA + NAD+ <=> Acetyl-CoA + CO2 + NADH + H+ (R00705, EC 1.2.1.18, 1.2.1.27). Catalysed by malonate-semialdehyde dehydrogenase (acetylating) / methylmalonate-semialdehyde dehydrogenase: AFLA_011043.
- 3-Oxopropanoate <=> Acetyl-CoA. 3-Oxopropanoate + CoA + NADP+ <=> Acetyl-CoA + CO2 + NADPH + H+ (R00706, EC 1.2.1.18). Catalysed by malonate-semialdehyde dehydrogenase (acetylating) / methylmalonate-semialdehyde dehydrogenase: AFLA_011043.
- D-Fructose 6-phosphate <=> D-Fructose 1,6-bisphosphate. ATP + D-Fructose 6-phosphate <=> ADP + D-Fructose 1,6-bisphosphate (R00756, EC 2.7.1.11). Catalysed by 6-phosphofructokinase 1: AFLA_000288, AFLA_013924.
- (S)-Malate <=> Pyruvate + CO2. (S)-Malate + NADP+ <=> Pyruvate + CO2 + NADPH + H+ (R00216, EC 1.1.1.40). Catalysed by malate dehydrogenase (oxaloacetate-decarboxylating)(NADP+): AFLA_008271.
- 2-Methylcitrate <=> (Z)-But-2-ene-1,2,3-tricarboxylate. 2-Methylcitrate <=> (Z)-But-2-ene-1,2,3-tricarboxylate + H2O (R04424, EC 4.2.1.79). Catalysed by 2-methylcitrate dehydratase: AFLA_004674, AFLA_006043, AFLA_013699.
- Acetaldehyde <=> Acetate. Acetaldehyde + NAD+ + H2O <=> Acetate + NADH + H+ (R00710, EC 1.2.1.3). Catalysed by aldehyde dehydrogenase (NAD+): AFLA_004822, AFLA_005543, AFLA_006811, AFLA_007042, AFLA_010943.
- Glycolate <=> Glyoxylate. Glycolate + Oxygen <=> Glyoxylate + Hydrogen peroxide (R00475, EC 1.1.3.15). Catalysed by (S)-2-hydroxy-acid oxidase: AFLA_005548, AFLA_006887, AFLA_012147, AFLA_014109.
- Glycolate <=> Glyoxylate. Glycolate + NAD+ <=> Glyoxylate + NADH + H+ (R00717, EC 1.1.1.26). Catalysed by glyoxylate reductase: AFLA_000637, AFLA_001948, AFLA_006853.
- 3-Hydroxypropanoate <=> 3-Oxopropanoate. 3-Hydroxypropanoate + NAD+ <=> 3-Oxopropanoate + NADH + H+ (R01608, EC 1.1.1.59). Catalysed by 3-hydroxyisobutyrate/3-hydroxypropionate dehydrogenase: AFLA_006864.
- Succinate <=> Succinyl-CoA. ITP + Succinate + CoA <=> IDP + Orthophosphate + Succinyl-CoA (R00727, EC 6.2.1.4). Catalysed by succinyl-CoA synthetase alpha subunit: AFLA_008816, AFLA_010726; succinyl-CoA synthetase beta subunit: AFLA_006705, AFLA_012987.
- Fumarate + Acetoacetate <=> 4-Fumarylacetoacetate. Acetoacetate + Fumarate <=> 4-Fumarylacetoacetate + H2O (R01364, EC 3.7.1.2). Catalysed by fumarylacetoacetase: AFLA_001482.
- (S)-Malate <=> Glyoxylate. (S)-Malate + CoA <=> Acetyl-CoA + H2O + Glyoxylate (R00472, EC 2.3.3.9). Catalysed by malate synthase: AFLA_010813.
- Pyruvate <=> Phosphoenolpyruvate. ATP + Pyruvate <=> ADP + Phosphoenolpyruvate (R00200, EC 2.7.1.40). Catalysed by pyruvate kinase: AFLA_004385.
- Pyruvate <=> Acetyl-CoA. Pyruvate + CoA + NAD+ <=> Acetyl-CoA + CO2 + NADH + H+ (R00209, EC 1.2.1.104). Catalysed by pyruvate dehydrogenase E1 component subunit alpha: AFLA_001398, AFLA_002678; pyruvate dehydrogenase E1 component subunit beta: AFLA_009132; dihydrolipoyl dehydrogenase: AFLA_007871; pyruvate dehydrogenase E2 component (dihydrolipoyllysine-residue acetyltransferase): AFLA_003225.
- Pyruvate + Succinate semialdehyde <=> 2,4-Dihydroxyhept-2-enedioate. Succinate semialdehyde + Pyruvate <=> 2,4-Dihydroxyhept-2-enedioate (R01647, EC 4.1.2.52). Catalysed by 4-hydroxy-2-oxoheptanedioate aldolase: AFLA_007518, AFLA_013329, AFLA_013627, AFLA_013881.
- Succinate semialdehyde <=> Succinate. Succinate semialdehyde + NAD+ + H2O <=> Succinate + NADH + H+ (R00713, EC 1.2.1.16). Catalysed by succinate-semialdehyde dehydrogenase / glutarate-semialdehyde dehydrogenase: AFLA_004203, AFLA_007097.
- Succinate semialdehyde <=> Succinate. Succinate semialdehyde + NADP+ + H2O <=> Succinate + NADPH + H+ (R00714, EC 1.2.1.16, 1.2.1.79). Catalysed by succinate-semialdehyde dehydrogenase / glutarate-semialdehyde dehydrogenase: AFLA_004203, AFLA_007097.
- (S)-3-Hydroxybutanoyl-CoA <=> Acetoacetyl-CoA. (S)-3-Hydroxybutanoyl-CoA + NADP+ <=> Acetoacetyl-CoA + NADPH + H+ (R01976, EC 1.1.1.157). Catalysed by 3-hydroxybutyryl-CoA dehydrogenase: AFLA_012973.
- L-Glutamate <=> L-Glutamine. 2 L-Glutamate + NAD+ <=> L-Glutamine + 2-Oxoglutarate + NADH + H+ (R00093, EC 1.4.1.14). Catalysed by glutamate synthase (NADH): AFLA_002716.
- L-Glutamate <=> 2-Oxoglutarate. L-Glutamate + NAD+ + H2O <=> 2-Oxoglutarate + Ammonia + NADH + H+ (R00243, EC 1.4.1.2). Catalysed by glutamate dehydrogenase: AFLA_012851.
- 2-Oxoglutarate <=> Succinyl-CoA. 2-Oxoglutarate + CoA + NAD+ <=> Succinyl-CoA + CO2 + NADH + H+ (R08549, EC 1.2.1.105). Catalysed by 2-oxoglutarate dehydrogenase E1 component: AFLA_000618; dihydrolipoyl dehydrogenase: AFLA_007871; 2-oxoglutarate dehydrogenase E2 component (dihydrolipoamide succinyltransferase): AFLA_003999, AFLA_010642.
- L-Glutamate <=> 4-Aminobutanoate. L-Glutamate <=> 4-Aminobutanoate + CO2 (R00261, EC 4.1.1.15). Catalysed by glutamate decarboxylase: AFLA_001023, AFLA_003348, AFLA_003519, AFLA_013185.
- 4-Aminobutanoate <=> Succinate semialdehyde. 4-Aminobutanoate + 2-Oxoglutarate <=> Succinate semialdehyde + L-Glutamate (R01648, EC 2.6.1.19). Catalysed by 4-aminobutyrate aminotransferase / (S)-3-amino-2-methylpropionate transaminase: AFLA_004707.
- L-Glutamate <=> L-Glutamyl-tRNA(Glu). tRNA(Glu) + L-Glutamate + ATP <=> L-Glutamyl-tRNA(Glu) + Diphosphate + AMP (R05578, EC 6.1.1.17). Catalysed by glutamyl-tRNA synthetase: AFLA_007919, AFLA_011684, AFLA_011993.
- (S)-4-Amino-5-oxopentanoate <=> 5-Aminolevulinate. 5-Aminolevulinate <=> (S)-4-Amino-5-oxopentanoate (R02272, EC 5.4.3.8). Catalysed by glutamate-1-semialdehyde 2,1-aminomutase: AFLA_003177, AFLA_010286.

Name of this pathway: Microbial metabolism in diverse environments - Aspergillus flavus
KEGG pathway afv01120
Class: Pathway map
